1499681.0 (lanl/friendlyNets): Arginine and proline metabolism
Organism: Collinsella sp. MS5
21 reactions and 16 genes.
The model file names no subsystems; reactions are grouped by the subsystem or pathway that their identifiers have in BiGG, VMH, KEGG or MetaCyc, so a group may be only a fragment of its pathway.

reaction | equation | compartment | EC | gene rule | PMID
rxn00395_c0: L-Arginine iminohydrolase | H2O + L-Arginine => Citrulline + NH3 | cytosol | 3.5.3.6 | MBU9062907.1 | -
rxn15972_c0: N-acetyl-L-citrulline amidohydrolase | N-Acetyl-L-citrulline + H2O <=> Acetate + Citrulline | cytosol | 3.5.1.16 | MBU9062678.1 | -
rxn00469_c0: N2-Acetyl-L-ornithine amidohydrolase | H2O + N-Acetylornithine <=> Acetate + Ornithine | cytosol | 3.5.1.14, 3.5.1.16 | MBU9062678.1 | -
rxn01636_c0: N2-Acetyl-L-ornithine:L-glutamate N-acetyltransferase | N-Acetylornithine + L-Glutamate <=> Ornithine + N-Acetyl-L-glutamate | cytosol | 2.3.1.35 | MBU9063506.1 | -
rxn00471_c0: L-ornithine ammonia-lyase (cyclizing; L-proline-forming) | Ornithine => NH3 + L-Proline | cytosol | 4.3.1.12 | MBU9063464.1 | -
rxn00931_c0: L-Proline:NADP+ 5-oxidoreductase | NADP + L-Proline <=> 1-Pyrroline-5-carboxylate + NADPH + 2 H+ | cytosol | 1.5.1.2 | MBU9062259.1 | -
rxn00929_c0: L-Proline:NAD+ 5-oxidoreductase | NAD + L-Proline <=> NADH + 2 H+ + 1-Pyrroline-5-carboxylate | cytosol | 1.5.1.2 | MBU9062259.1 | -
rxn01019_c0: Carbamoyl-phosphate:L-ornithine carbamoyltransferase | Ornithine + Carbamoylphosphate => Phosphate + H+ + Citrulline | cytosol | 2.1.3.3 | MBU9062109.1 or MBU9062908.1 | -
rxn00470_c0: L-ornithine carboxy-lyase (putrescine-forming) | Ornithine + H+ => CO2 + Putrescine | cytosol | 4.1.1.17 | - | -
rxn15947_c0: carboxyspermidine:NADP+ oxidoreductase | NADPH + H+ + Putrescine + L-Aspartate4-semialdehyde => H2O + NADP + (2S)-2-amino-5-[(3-aminopropyl)amino]pentanoate | cytosol | 1.5.1.-, 1.5.1.43 | - | -
rxn15949_c0: carboxyspermidine carboxy-lyase (spermidine-forming) | (2S)-2-amino-5-[(3-aminopropyl)amino]pentanoate + H+ => CO2 + Spermidine | cytosol | 4.1.1.-, 4.1.1.96 | - | -
rxn01917_c0: ATP:N-acetyl-L-glutamate 5-phosphotransferase | ATP + N-Acetyl-L-glutamate <=> n-acetylglutamyl-phosphate + ADP | cytosol | 2.7.2.8 | MBU9063507.1 | -
rxn02465_c0: N-acetyl-L-glutamate-5-semialdehyde:NADP+ 5-oxidoreductase (phosphrylating) | NADPH + H+ + n-acetylglutamyl-phosphate => NADP + Phosphate + 2-Acetamido-5-oxopentanoate | cytosol | 1.2.1.38 | MBU9063505.1 | -
rxn01637_c0: N2-Acetyl-L-ornithine:2-oxoglutarate aminotransferase | 2-Oxoglutarate + N-Acetylornithine <=> 2-Acetamido-5-oxopentanoate + L-Glutamate | cytosol | 2.6.1.11 | MBU9063508.1 | -
rxn00179_c0: ATP:L-glutamate 5-phosphotransferase | L-Glutamate + ATP => L-Glutamyl 5-phosphate + ADP | cytosol | 2.7.2.11 | MBU9062622.1 | -
rxn02373_c0: L-glutamate-5-semialdehyde:NADP+ 5-oxidoreductase (phosphorylating) | NADPH + H+ + L-Glutamyl 5-phosphate => L-Glutamate5-semialdehyde + NADP + Phosphate | cytosol | 1.2.1.41 | MBU9062620.1 | -
rxn02374_c0: L-glutamate 5-semialdehyde dehydratase (spontaneous) | L-Glutamate5-semialdehyde => H2O + H+ + 1-Pyrroline-5-carboxylate | cytosol | - | - | -
rxn00192_c0: Acetyl-CoA:L-glutamate N-acetyltransferase | Acetyl-CoA + L-Glutamate => N-Acetyl-L-glutamate + CoA + H+ | cytosol | 2.3.1.1 | MBU9063506.1 or MBU9062316.1 | -
rxn01459_c0: 4-Aminobutyraldehyde:NAD+ oxidoreductase | 4-Aminobutanal + H2O + NADP => GABA + NADPH + 2 H+ | cytosol | 1.2.1.3 | MBU9062031.1 or MBU9062015.1 | -
rxn01851_c0: 4-aminobutanal:NAD+ 1-oxidoreductase | H2O + NAD + 4-Aminobutanal => NADH + 2 H+ + GABA | cytosol | 1.2.1.-, 1.2.1.19, 1.2.1.3 | MBU9062031.1 or MBU9062015.1 | -
rxn01029_c0: Agmatine iminohydrolase | Agmatine + H2O => N-Carbamoylputrescine + NH3 | cytosol | 3.5.3.12 | MBU9062110.1 | -